A KEGG organism pathway
Organism: Burkholderia pseudomallei MSHR346 (Prokaryotes > Bacteria > Betaproteobacteria > Burkholderia)
The steps and any description are KEGG's general ones. This genome's genes are matched to them by orthology.

[Reaction sequence 1]
1. Pyruvate => (S)-2-Acetolactate. (S)-2-Acetolactate + CO2 <=> 2 Pyruvate (R00226, EC 2.2.1.6). Catalysed by acetolactate synthase I/II/III large subunit: ilvB (GBP346_A1297), GBP346_A4105, GBP346_B0570, GBP346_B1991, GBP346_B3233; acetolactate synthase I/III small subunit: ilvN (GBP346_A1298).
2. (S)-2-Acetolactate <=> 3-Hydroxy-3-methyl-2-oxobutanoic acid (R05071, EC 1.1.1.86). Catalysed by ketol-acid reductoisomerase: ilvC_1 (GBP346_A1299), ilvC_2 (GBP346_B3103).
3. 3-Hydroxy-3-methyl-2-oxobutanoic acid => (R)-2,3-Dihydroxy-3-methylbutanoate. (R)-2,3-Dihydroxy-3-methylbutanoate + NADP+ <=> 3-Hydroxy-3-methyl-2-oxobutanoic acid + NADPH + H+ (R04440, EC 1.1.1.86). Catalysed by ketol-acid reductoisomerase: ilvC_1, ilvC_2.
  Alternative to steps 2-3: (S)-2-Acetolactate => (R)-2,3-Dihydroxy-3-methylbutanoate. (R)-2,3-Dihydroxy-3-methylbutanoate + NADP+ <=> (S)-2-Acetolactate + NADPH + H+ (R04439, EC 1.1.1.86). Catalysed by ketol-acid reductoisomerase: ilvC_1, ilvC_2.
4. (R)-2,3-Dihydroxy-3-methylbutanoate => 3-Methyl-2-oxobutanoic acid. (R)-2,3-Dihydroxy-3-methylbutanoate <=> 3-Methyl-2-oxobutanoic acid + H2O (R04441, EC 4.2.1.9). Catalysed by dihydroxy-acid dehydratase: ilvD (GBP346_A1014).
5. 3-Methyl-2-oxobutanoic acid <=> L-Valine. L-Valine + 2-Oxoglutarate <=> 3-Methyl-2-oxobutanoic acid + L-Glutamate (R01214, EC 2.6.1.42). Catalysed by branched-chain amino acid aminotransferase: ilvE_1 (GBP346_A0757), ilvE_2 (GBP346_B1897).
6. New starting compound: 2-Oxobutanoate => (S)-2-Aceto-2-hydroxybutanoate. Pyruvate + 2-Oxobutanoate <=> (S)-2-Aceto-2-hydroxybutanoate + CO2 (R08648, EC 2.2.1.6). Catalysed by acetolactate synthase I/II/III large subunit: ilvB, GBP346_A4105, GBP346_B0570, GBP346_B1991, GBP346_B3233; acetolactate synthase I/III small subunit: ilvN.
7. (S)-2-Aceto-2-hydroxybutanoate <=> (R)-3-Hydroxy-3-methyl-2-oxopentanoate (R05069, EC 1.1.1.86). Catalysed by ketol-acid reductoisomerase: ilvC_1, ilvC_2.
8. (R)-3-Hydroxy-3-methyl-2-oxopentanoate => (R)-2,3-Dihydroxy-3-methylpentanoate. (R)-2,3-Dihydroxy-3-methylpentanoate + NADP+ <=> (R)-3-Hydroxy-3-methyl-2-oxopentanoate + NADPH + H+ (R05068, EC 1.1.1.86). Catalysed by ketol-acid reductoisomerase: ilvC_1, ilvC_2.
9. (R)-2,3-Dihydroxy-3-methylpentanoate => (S)-3-Methyl-2-oxopentanoic acid. (R)-2,3-Dihydroxy-3-methylpentanoate <=> (S)-3-Methyl-2-oxopentanoic acid + H2O (R05070, EC 4.2.1.9). Catalysed by dihydroxy-acid dehydratase: ilvD.
10. (S)-3-Methyl-2-oxopentanoic acid <=> L-Isoleucine. L-Isoleucine + 2-Oxoglutarate <=> (S)-3-Methyl-2-oxopentanoic acid + L-Glutamate (R02199, EC 2.6.1.42). Catalysed by branched-chain amino acid aminotransferase: ilvE_1, ilvE_2.

[Reaction sequence 2]
1. Oxaloacetate + Acetyl-CoA => Citrate. Citrate + CoA <=> Acetyl-CoA + H2O + Oxaloacetate (R00351, EC 2.3.3.1, 2.3.3.5). Catalysed by citrate synthase: GBP346_A0868, gltA (GBP346_B1747); 2-methylcitrate synthase: GBP346_B2963.
2. Citrate => Isocitrate. Citrate <=> cis-Aconitate + H2O (R01325, EC 4.2.1.3). Catalysed by aconitate hydratase A / 2-methylisocitrate dehydratase: acnA (GBP346_B1758). Then: Isocitrate <=> cis-Aconitate + H2O (R01900, EC 4.2.1.3). Catalysed by aconitate hydratase A / 2-methylisocitrate dehydratase: acnA. Alternatively: Citrate <=> Isocitrate (R01324, EC 4.2.1.3). Catalysed by aconitate hydratase A / 2-methylisocitrate dehydratase: acnA.
3. Isocitrate => 2-Oxoglutarate. Isocitrate + NADP+ <=> Oxalosuccinate + NADPH + H+ (R01899, EC 1.1.1.42). Catalysed by isocitrate dehydrogenase: icd (GBP346_A0885). Then: Oxalosuccinate <=> 2-Oxoglutarate + CO2 (R00268, EC 1.1.1.42). Catalysed by isocitrate dehydrogenase: icd. Alternatively: Isocitrate + NADP+ <=> 2-Oxoglutarate + CO2 + NADPH + H+ (R00267, EC 1.1.1.42). Catalysed by isocitrate dehydrogenase: icd.

[Reaction sequence 3]
1. L-Glutamate => N-Acetyl-L-glutamate. Acetyl-CoA + L-Glutamate <=> CoA + N-Acetyl-L-glutamate (R00259, EC 2.3.1.1). Catalysed by glutamate N-acetyltransferase / amino-acid N-acetyltransferase: argJ (GBP346_A3687); amino-acid N-acetyltransferase: argA (GBP346_A2824).
2. N-Acetyl-L-glutamate => N-Acetyl-L-glutamate 5-phosphate. ATP + N-Acetyl-L-glutamate <=> ADP + N-Acetyl-L-glutamate 5-phosphate (R02649, EC 2.7.2.8). Catalysed by acetylglutamate kinase: GBP346_A0099.
3. N-Acetyl-L-glutamate 5-phosphate => N-Acetyl-L-glutamate 5-semialdehyde. N-Acetyl-L-glutamate 5-semialdehyde + Orthophosphate + NADP+ <=> N-Acetyl-L-glutamate 5-phosphate + NADPH + H+ (R03443, EC 1.2.1.38). Catalysed by N-acetyl-gamma-glutamyl-phosphate reductase: argC (GBP346_A3981).
4. N-Acetyl-L-glutamate 5-semialdehyde => N-Acetylornithine. N-Acetylornithine + 2-Oxoglutarate <=> N-Acetyl-L-glutamate 5-semialdehyde + L-Glutamate (R02283, EC 2.6.1.11). Catalysed by acetylornithine/N-succinyldiaminopimelate aminotransferase: GBP346_A0918.
5. N-Acetylornithine => L-Ornithine. N-Acetylornithine + H2O <=> Acetate + L-Ornithine (R00669, EC 3.5.1.16). Catalysed by acetylornithine deacetylase: argE (GBP346_A2473). Alternatively: N-Acetylornithine + L-Glutamate <=> L-Ornithine + N-Acetyl-L-glutamate (R02282, EC 2.3.1.35). Catalysed by glutamate N-acetyltransferase / amino-acid N-acetyltransferase: argJ.

[Reaction sequence 4]
1. 3-Methyl-2-oxobutanoic acid + Acetyl-CoA => alpha-Isopropylmalate. alpha-Isopropylmalate + CoA <=> Acetyl-CoA + 3-Methyl-2-oxobutanoic acid + H2O (R01213, EC 2.3.3.13). Catalysed by 2-isopropylmalate synthase: GBP346_A0479, leuA (GBP346_A1302).
2. alpha-Isopropylmalate => (2R,3S)-3-Isopropylmalate. alpha-Isopropylmalate <=> 2-Isopropylmaleate + H2O (R03968, EC 4.2.1.33). Catalysed by 3-isopropylmalate/(R)-2-methylmalate dehydratase large subunit: leuC (GBP346_B1732); 3-isopropylmalate/(R)-2-methylmalate dehydratase small subunit: leuD (GBP346_B1731). Then: (2R,3S)-3-Isopropylmalate <=> 2-Isopropylmaleate + H2O (R04001, EC 4.2.1.33). Catalysed by 3-isopropylmalate/(R)-2-methylmalate dehydratase large subunit: leuC; 3-isopropylmalate/(R)-2-methylmalate dehydratase small subunit: leuD.
3. (2R,3S)-3-Isopropylmalate => 4-Methyl-2-oxopentanoate. (2R,3S)-3-Isopropylmalate + NAD+ <=> (2S)-2-Isopropyl-3-oxosuccinate + NADH + H+ (R04426, EC 1.1.1.85). Catalysed by 3-isopropylmalate dehydrogenase: leuB (GBP346_B1730). Then: 4-Methyl-2-oxopentanoate + CO2 <=> (2S)-2-Isopropyl-3-oxosuccinate (R01652). Non-enzymatic.

[Reaction sequence 5 (genes listed for only part of it)]
1. L-Aspartate => 4-Phospho-L-aspartate. ATP + L-Aspartate <=> ADP + 4-Phospho-L-aspartate (R00480, EC 2.7.2.4). Catalysed by aspartate kinase: GBP346_A2661.
2. 4-Phospho-L-aspartate => L-Aspartate 4-semialdehyde. L-Aspartate 4-semialdehyde + Orthophosphate + NADP+ <=> 4-Phospho-L-aspartate + NADPH + H+ (R02291, EC 1.2.1.11). Catalysed by aspartate-semialdehyde dehydrogenase: asd (GBP346_B1728).
3. L-Aspartate 4-semialdehyde => L-2,4-Diaminobutanoate. L-Glutamate + L-Aspartate 4-semialdehyde <=> 2-Oxoglutarate + L-2,4-Diaminobutanoate (R06977, EC 2.6.1.76). Catalysed by diaminobutyrate-2-oxoglutarate transaminase: GBP346_A0443, GBP346_B1633.
4. L-2,4-Diaminobutanoate => N(gamma)-Acetyldiaminobutyrate. Reaction R06978. No gene is listed for this step.
5. N(gamma)-Acetyldiaminobutyrate => Ectoine. Reaction R06979. No gene is listed for this step.

[Reaction sequence 6 (genes listed for only part of it)]
1. Pyruvate => (R)-2-Methylmalate. Reaction R07399. No gene is listed for this step.
2. (R)-2-Methylmalate => 2-Methylmaleate. (R)-2-Methylmalate <=> 2-Methylmaleate + H2O (R03896, EC 4.2.1.35). Catalysed by 3-isopropylmalate/(R)-2-methylmalate dehydratase large subunit: leuC; 3-isopropylmalate/(R)-2-methylmalate dehydratase small subunit: leuD.
3. 2-Methylmaleate => D-erythro-3-Methylmalate. 2-Methylmaleate + H2O <=> D-erythro-3-Methylmalate (R03898, EC 4.2.1.35). Catalysed by 3-isopropylmalate/(R)-2-methylmalate dehydratase large subunit: leuC; 3-isopropylmalate/(R)-2-methylmalate dehydratase small subunit: leuD.
4. D-erythro-3-Methylmalate => 2-Oxobutanoate. 2-Oxobutanoate + CO2 + NADH + H+ <=> D-erythro-3-Methylmalate + NAD+ (R00994, EC 1.1.1.85). Catalysed by 3-isopropylmalate dehydrogenase: leuB.

[Further reactions]
  2-Oxoglutarate <=> L-Glutamate. L-Alanine + 2-Oxoglutarate <=> Pyruvate + L-Glutamate (R00258, EC 2.6.1.2). Catalysed by alanine-synthesizing transaminase: GBP346_A2341.
  2-Oxoglutarate => Succinyl-CoA. 2-Oxoglutarate + CoA + NAD+ <=> Succinyl-CoA + CO2 + NADH + H+ (R08549, EC 1.2.1.105). Catalysed by 2-oxoglutarate dehydrogenase E1 component: sucA (GBP346_A1793); dihydrolipoyl dehydrogenase: lpdA_1 (GBP346_A1795), lpdA_2 (GBP346_A2790), lpdA_3 (GBP346_B2551); 2-oxoglutarate dehydrogenase E2 component (dihydrolipoamide succinyltransferase): sucB (GBP346_A1794).
  2-Oxoadipate => Glutaryl-CoA. 2-Oxoadipate + CoA + NAD+ <=> Glutaryl-CoA + CO2 + NADH + H+ (R01933, EC 1.2.1.-). Catalysed by dihydrolipoyl dehydrogenase: lpdA_1, lpdA_2, lpdA_3; 2-oxoglutarate dehydrogenase E2 component (dihydrolipoamide succinyltransferase): sucB.
  2-Oxoadipate <=> L-2-Aminoadipate. L-2-Aminoadipate + 2-Oxoglutarate <=> 2-Oxoadipate + L-Glutamate (R01939, EC 2.6.1.39). Catalysed by 2-aminoadipate transaminase: GBP346_A1182, GBP346_B1404.
  Pyruvate => Acetyl-CoA. Pyruvate + CoA + NAD+ <=> Acetyl-CoA + CO2 + NADH + H+ (R00209, EC 1.2.1.104). Catalysed by pyruvate dehydrogenase E1 component: aceE_1 (GBP346_A2792), aceE_2 (GBP346_B1741); dihydrolipoyl dehydrogenase: lpdA_1, lpdA_2, lpdA_3; pyruvate dehydrogenase E2 component (dihydrolipoyllysine-residue acetyltransferase): aceF (GBP346_A2791).
  3-Methyl-2-oxobutanoic acid => 2-Methylpropanoyl-CoA. 3-Methyl-2-oxobutanoic acid + CoA + NAD+ <=> 2-Methylpropanoyl-CoA + CO2 + NADH + H+ (R01210, EC 1.2.1.25). Catalysed by 2-oxoisovalerate dehydrogenase E1 component subunit alpha: GBP346_B2554; 2-oxoisovalerate dehydrogenase E1 component subunit beta: GBP346_B2553; dihydrolipoyl dehydrogenase: lpdA_1, lpdA_2, lpdA_3; 2-oxoisovalerate dehydrogenase E2 component (dihydrolipoyl transacylase): GBP346_B2552.
  2-Oxobutanoate <=> (S)-2-Aminobutanoate. (S)-2-Aminobutanoate + 2-Oxoglutarate <=> 2-Oxobutanoate + L-Glutamate (R10991, EC 2.6.1.42). Catalysed by branched-chain amino acid aminotransferase: ilvE_1, ilvE_2.
  (S)-3-Methyl-2-oxopentanoic acid => (S)-2-Methylbutanoyl-CoA. (S)-3-Methyl-2-oxopentanoic acid + CoA + NAD+ <=> (S)-2-Methylbutanoyl-CoA + CO2 + NADH + H+ (R03171, EC 1.2.1.25). Catalysed by 2-oxoisovalerate dehydrogenase E1 component subunit alpha: GBP346_B2554; 2-oxoisovalerate dehydrogenase E1 component subunit beta: GBP346_B2553; dihydrolipoyl dehydrogenase: lpdA_1, lpdA_2, lpdA_3; 2-oxoisovalerate dehydrogenase E2 component (dihydrolipoyl transacylase): GBP346_B2552.
  alpha-Isopropylmalate => (2R,3S)-3-Isopropylmalate. (2R,3S)-3-Isopropylmalate <=> alpha-Isopropylmalate (R10170, EC 4.2.1.33). Catalysed by 3-isopropylmalate/(R)-2-methylmalate dehydratase large subunit: leuC; 3-isopropylmalate/(R)-2-methylmalate dehydratase small subunit: leuD.
  (2R,3S)-3-Isopropylmalate => 4-Methyl-2-oxopentanoate. (2R,3S)-3-Isopropylmalate + NAD+ <=> 4-Methyl-2-oxopentanoate + CO2 + NADH + H+ (R10052, EC 1.1.1.85). Catalysed by 3-isopropylmalate dehydrogenase: leuB.
  4-Methyl-2-oxopentanoate <=> L-Leucine. L-Leucine + 2-Oxoglutarate <=> 4-Methyl-2-oxopentanoate + L-Glutamate (R01090, EC 2.6.1.42). Catalysed by branched-chain amino acid aminotransferase: ilvE_1, ilvE_2.
  4-Methyl-2-oxopentanoate => 3-Methylbutanoyl-CoA. 4-Methyl-2-oxopentanoate + CoA + NAD+ <=> 3-Methylbutanoyl-CoA + CO2 + NADH + H+ (R01651, EC 1.2.1.25). Catalysed by 2-oxoisovalerate dehydrogenase E1 component subunit alpha: GBP346_B2554; 2-oxoisovalerate dehydrogenase E1 component subunit beta: GBP346_B2553; dihydrolipoyl dehydrogenase: lpdA_1, lpdA_2, lpdA_3; 2-oxoisovalerate dehydrogenase E2 component (dihydrolipoyl transacylase): GBP346_B2552.
  L-Alanine <=> Pyruvate. L-Alanine + Glyoxylate <=> Pyruvate + Glycine (R00369, EC 2.6.1.-). Catalysed by 2-aminoadipate transaminase: GBP346_A1182, GBP346_B1404.
  2-(2'-Methylthio)ethylmalic acid <=> 3-(2'-Methylthio)ethylmalic acid (R08620, EC 4.2.1.170). Catalysed by 3-isopropylmalate/(R)-2-methylmalate dehydratase large subunit: leuC.
  Links 2-Oxo-5-methylthiopentanoic acid and Homomethionine. 2-Oxo-5-methylthiopentanoic acid + L-Amino acid <=> Homomethionine + 2-Oxo acid (R08622, EC 2.6.1.-). Catalysed by branched-chain amino acid aminotransferase: ilvE_1, ilvE_2.
  2-(3'-Methylthio)propylmalic acid <=> 3-(3'-Methylthio)propylmalic acid (R08624, EC 4.2.1.170). Catalysed by 3-isopropylmalate/(R)-2-methylmalate dehydratase large subunit: leuC.
  Links 2-Oxo-6-methylthiohexanoic acid and Dihomomethionine. 2-Oxo-6-methylthiohexanoic acid + L-Amino acid <=> Dihomomethionine + 2-Oxo acid (R08626, EC 2.6.1.-). Catalysed by branched-chain amino acid aminotransferase: ilvE_1, ilvE_2.
  2-(4'-Methylthio)butylmalic acid <=> 3-(4'-Methylthio)butylmalic acid (R08628, EC 4.2.1.170). Catalysed by 3-isopropylmalate/(R)-2-methylmalate dehydratase large subunit: leuC.
  2-(5'-Methylthio)pentylmalic acid <=> 3-(5'-Methylthio)pentylmalic acid (R08634, EC 4.2.1.170). Catalysed by 3-isopropylmalate/(R)-2-methylmalate dehydratase large subunit: leuC.
  2-(6'-Methylthio)hexylmalic acid <=> 3-(6'-Methylthio)hexylmalic acid (R08641, EC 4.2.1.170). Catalysed by 3-isopropylmalate/(R)-2-methylmalate dehydratase large subunit: leuC.
  2-(7'-Methylthio)heptylmalic acid <=> 3-(7'-Methylthio)heptylmalic acid (R08645, EC 4.2.1.170). Catalysed by 3-isopropylmalate/(R)-2-methylmalate dehydratase large subunit: leuC.

Name of this pathway: 2-Oxocarboxylic acid metabolism - Burkholderia pseudomallei MSHR346
KEGG pathway bpr01210
Class: Pathway map

2-Oxocarboxylic acids, also called 2-oxo acids and alpha-keto acids, are the most elementary set of metabolites that includes pyruvate (2-oxopropanoate), 2-oxobutanoate, oxaloacetate (2-oxosuccinate) and 2-oxoglutarate. This diagram illustrates the architecture of chain extension and modification reaction modules for 2-oxocarboxylic acids. The chain extension module RM001 is a tricarboxylic pathway where acetyl-CoA derived carbon is used to extend the chain length by one. The chain modification modules RM002 (including RM032) and RM033, together with a reductive amination step (RC00006 or RC00036), generate basic and branched-chain amino acids, respectively. The modification module RM030 is used in the biosynthesis of glucosinolates, a class of plant secondary metabolites, for conversion to oxime followed by addition of thio-glucose moiety. Furthermore, the chain extension from 2-oxoadipate to 2-oxosuberate is followed by coenzyme B biosynthesis in methonogenic archaea.

[Modules complete in this genome]
  Valine/isoleucine biosynthesis, pyruvate => valine / 2-oxobutanoate => isoleucine (M00019)
  Ornithine biosynthesis, glutamate => ornithine (M00028)
  Citrate cycle, first carbon oxidation, oxaloacetate => 2-oxoglutarate (M00010)
  Citrate cycle, second carbon oxidation, 2-oxoglutarate => oxaloacetate (M00011)
  Leucine biosynthesis, 2-oxoisovalerate => 2-oxoisocaproate (M00432)
  Pyruvate oxidation, pyruvate => acetyl-CoA (M00307)

[Related pathways]
  Citrate cycle (TCA cycle); Arginine biosynthesis; Alanine, aspartate and glutamate metabolism; Glycine, serine and threonine metabolism; Cysteine and methionine metabolism; Valine, leucine and isoleucine biosynthesis; Lysine biosynthesis; Lysine degradation; Pyruvate metabolism; Propanoate metabolism; Methane metabolism
